fatty acid elongation -- saturated in Escherichia albertii
Subsystem of Escherichia_albertii_Metacyc (JunGeng/Microbiota-D3), a genome-scale metabolic model of Escherichia albertii. It holds 3 reactions and 5 genes.

1. NADPH-dependent beta-ketoacyl reductase;(3R)-3-hydroxyacyl-[acyl-carrier protein]:NADP+ oxidoreductase;3-oxoacyl-[ACP] reductase, EC 2.3.1.86, 2.3.1.85, 1.1.1.100
   3-Oxoacyl-[acyl-carrier protein] + NADPH + H+ => NADP+ + (R)-3-Hydroxyacyl-[acyl-carrier protein]  (system)
   Genes: WP_000843405.1 or fabG

2. (3R)-3-hydroxyacyl-[acyl-carrier protein] dehydratase;3-hydroxyacyl-[acp] dehydratase;(R)3-hydroxyacyl-[acp]-[acyl-carrier protein]hydro-lyase (trans-Delta2-enoyl-[acyl-carrier-protein]-forming), EC 2.3.1.86, 2.3.1.85, 4.2.1.59
   (R)-3-Hydroxyacyl-[acyl-carrier protein] => trans-2,3-Dehydroacyl-[acyl-carrier protein] + H2O  (system)
   Genes: fabZ or fabA

3. enoyl-[acyl-carrier-protein] reductase (NADH);2,3,4-saturated-fatty-acid-[acp] reductase;2,3,4-saturated fatty acyl-[acp]:NAD+ oxidoreductase, EC 1.3.1.9
   NADH + H+ + trans-2,3-Dehydroacyl-[acyl-carrier protein] => NAD+ + Saturated-Fatty-Acyl-ACPs  (system)
   Genes: fabI